Reactions with no subsystem in Alistipes shahii WAL 8301
Subsystem of Generated by homology with MetaCyc database (JunGeng/Microbiota-D3), a genome-scale metabolic model of Alistipes shahii WAL 8301. It holds 193 reactions and 188 genes.

1. L-allo-threonine dehydrogenase
   L-allo-threonine + NADP+ → L-2-amino-3-oxobutanoate + NADPH + H+  (system)
   Genes: NQ492_RS06515

2. galactoside-arabinose galactohydrolase
   3-O-beta-D-galactopyranosyl-D-arabinose + H2O → aldehydo-D-arabinose + beta-D-galactopyranose  (system)
   Genes: NQ492_RS09615 or WP_050794779.1

3. D-3,4-dihydroxybutanal reductase, EC 1.1.1.2
   (3R)-3,4-dihydroxybutanal + NADPH + H+ → 1,3,4-butanetriol + NADP+  (system)
   Genes: NQ492_RS03260

4. tRNA threonylcarbamoyladenosine dehydratase
   ATP + N6-L-threonylcarbamoyladenine37-tRNAs → ADP + Cyclic-N6-threonylcarbamoyl-A37-tRNAs + H+ + phosphate  (system)
   Genes: NQ492_RS14485

5. protein-lysine deacetylase
   CPD3O-0 + NAD+ + H2O → 2''-O-acetyl-ADP-ribose + nicotinamide + Protein-L-lysine  (system)
   Genes: NQ492_RS14005

6. glycerol-2-phosphate phosphatase;glycerol-2-phosphatase, EC 3.1.3.19
   glycerol 2-phosphate + H2O → glycerol + phosphate  (system)
   Genes: NQ492_RS15050

7. 4-hydroxythreonine kinase
   ATP + 4-hydroxy-L-threonine → 4-phosphooxy-L-threonine + ADP + H+  (system)
   Genes: NQ492_RS01885

8. inosine triphosphate pyrophosphatase, EC 3.6.1.66, 3.6.1.9
   ITP + H2O → IMP + diphosphate + H+  (system)
   Genes: rdgB

9. CTP:2,3,4-saturated L-phosphatidate cytidylyltransferase, EC 2.7.7.41
   2-3-4-Saturated-L-Phosphatidates + CTP + H+ → CDP-1,2-diglyceride + diphosphate  (system)
   Genes: WP_044054586.1

10. GTPase;GTP triphosphatase;GTP phosphatase;GTP phosphohydrolase;GTPase, ribosome-stimulated, EC 3.6.5.1, 3.6.5.2, 3.6.5.3, 3.6.5.4, 3.6.5.5, 3.6.5.6, 3.6.1.15
   GTP + H2O → GDP + H+ + phosphate  (system)
   Genes: meaB or lepA or era or tuf or rsgA or WP_044054150.1 or hflX or fusA or WP_044054413.1

11. sucrose kinase
   ATP + sucrose ⇌ ADP + sucrose 6G-phosphate + H+  (system)
   Genes: NQ492_RS05090 or NQ492_RS07300 or NQ492_RS10970
   Evidence: PMID 21931163

12. L-glyceraldehyde 3-phosphate reductase
   L-glyceraldehyde 3-phosphate + NADPH + H+ → sn-glycerol 3-phosphate + NADP+  (system)
   Genes: NQ492_RS07520

13. beta-galactosidase
   alpha-lactose ⇌ allolactose  (system)
   Genes: NQ492_RS09615 or WP_050794779.1

14. D-alanine transaminase
   D-alanine + pyridoxal 5'-phosphate ⇌ pyridoxamine 5'-phosphate + pyruvate  (system)
   Genes: glyA

15. allothreonine acetaldehyde-lyase (glycine-forming)
   ALLO-THR → acetaldehyde + glycine  (system)
   Genes: glyA

16. 3-hydroxyhexadecanoyl-CoA:glycine 3-hydroxyhexadecanoyltransferase
   3-hydroxyhexadecanoyl-CoA + glycine → CoA + commendamide + H+  (system)
   Genes: NQ492_RS07740

17. Ap3A synthetase
   ADP + ATP + H+ → bis(5'-adenosyl) triphosphate + diphosphate  (system)
   Genes: lysS

18. Ap4A synthetase
   2 ATP + H+ → bis(5'-adenosyl) tetraphosphate + diphosphate  (system)
   Genes: lysS

19. murein hydrolase
   Peptidoglycan-dimer → GlcNAc-1-6-anhydro-MurNAc-pentapeptide + NAcMur-Peptide-NAcGlc-Undecaprenols  (system)
   Genes: NQ492_RS10495

20. 3 methyl-adenine DNA glycosylase, EC 3.2.2.20
   DNA-3-methyladenines + H2O → 3-methyladenine + DNA with removed adenine mismatch leaving an AP site  (system)
   Genes: NQ492_RS14970

21. galactoside O-acetyltransferase, EC 2.3.1.18
   acetyl-CoA + Beta-D-Galactosides → 6-Acetyl-Beta-D-Galactosides + CoA  (system)
   Genes: NQ492_RS11075

22. 4-nitrobenzaldehyde reductase, EC 1.1.1.91
   4-nitrobenzaldehyde + NADPH + H+ → 4-nitrobenzyl alcohol + NADP+  (system)
   Genes: NQ492_RS15770

23. dTTP pyrophosphatase;dTTP pyrophosphohydrolase, EC 3.6.1.9
   dTTP + H2O → diphosphate + H+ + dTMP  (system)
   Genes: NQ492_RS07135

24. Kdo2-lipid VIA phosphoethanolamine 7''-transferase, EC 2.7.8.42
   alpha-Kdo-(2->4)-alpha-Kdo-(2->6)-lipid IVA + L-1-PHOSPHATIDYL-ETHANOLAMINE → 1,2-Diacyl-sn-glycerol + 7-O-[2-aminoethoxy(hydroxy)phosphoryl]-alpha-D-Kdo-(2rarr4)-alpha-D-Kdo-(2rarr6)-lipid IVA  (system)
   Genes: NQ492_RS14950

25. peptidoglycan DD-endopeptidase MepM;murein DD-endopeptidase;peptidoglycan DD-endopeptidase MepH;meso-diaminopimelic acid-D-alanyl endopeptidase
   CPD0-1181 + H2O → CPD0-1182 + CPD0-1183  (system)
   Genes: NQ492_RS14420 or NQ492_RS14425 or NQ492_RS02935

26. cysteine sulfinate desulfinase
   3-sulfino-L-alanine + H2O → L-alanine + H+ + sulfite  (system)
   Genes: NQ492_RS00910

27. uracil-DNA glycosylase, EC 3.2.2.27
   2'-deoxyuridine in DNA + H2O → DNA with removed adenine mismatch leaving an AP site + uracil  (system)
   Genes: ung

28. 3-hydroxy acid dehydrogenase
   NADP+ + L-serine → 2-aminomalonate semialdehyde + NADPH + H+  (system)
   Genes: NQ492_RS06515

29. xanthosine triphosphate pyrophosphatase, EC 3.6.1.66
   H2O + XTP → diphosphate + H+ + XMP  (system)
   Genes: rdgB

30. xanthosine-5'-phosphate:ammonia ligase (AMP-forming)
   ammonium + ATP + XMP → AMP + GMP + diphosphate + 2 H+  (system)
   Genes: guaA

31. deoxyinosine triphosphate pyrophosphatase, EC 3.6.1.66
   dITP + H2O → dIMP + diphosphate + H+  (system)
   Genes: rdgB

32. ginsenoside Rh2 3-O-glucosidase
   (20S)-ginsenoside Rh2 + H2O → (20S)-protopanaxadiol + D-Glucose  (system)
   Genes: NQ492_RS12325
   Evidence: PMID 11456082

33. ginsenoside Rb3 3-O-glucosidase
   ginsenoside Rb3 + H2O → ginsenoside C-Mx1 + D-Glucose  (system)
   Genes: NQ492_RS12325

34. ginsenoside C-Mx1 3-O-glucosidase
   ginsenoside C-Mx1 + H2O → ginsenoside Mx + D-Glucose  (system)
   Genes: NQ492_RS12325

35. ginsenoside Rc 3-O-glucosidase
   ginsenoside Rc + H2O → ginsenoside C-Mc1 + D-Glucose  (system)
   Genes: NQ492_RS12325

36. ginsenoside C-Mc1 3-O-glucosidase
   ginsenoside C-Mc1 + H2O → ginsenoside Mc + D-Glucose  (system)
   Genes: NQ492_RS12325

37. ginsenoside Rb2 3-O-glucosidase;ginsenoside Rb2 3-glucosydase
   ginsenoside Rb2 + H2O → ginsenoside C-O + D-Glucose  (system)
   Genes: NQ492_RS12325
   Evidence: PMID 22450790, 19818460

38. ginsenoside C-O 3-glucosydase;ginsenoside C-O 3-O-glucosidase
   ginsenoside C-O + H2O → ginsenoside C-Y + D-Glucose  (system)
   Genes: NQ492_RS12325
   Evidence: PMID 22450790, 19818460

39. ginsenoside F2 3-O-glucosidase;ginsenoside F2 3-O-beta-glucosidase, EC 3.2.1.193
   ginsenoside F2 + H2O → ginsenoside C-K + D-Glucose  (system)
   Genes: NQ492_RS12325

40. protopanaxadiol-type ginsenoside 3-O-glucosidase;protopanaxadiol-type ginsenoside 3-glucosidase, EC 3.2.1.193, 3.2.1.191
   3GlcGlc-Protopanaxadiol-ginsenosides + 2 H2O → 2 D-Glucose + Protopanaxadiol-type-3OH-ginsenosides  (system)
   Genes: NQ492_RS12325
   Evidence: PMID 19818460, 22450790

41. D-tartrate dehydratase, EC 4.2.1.81
   D-tartrate ⇌ oxaloacetate + H2O  (system)
   Genes: NQ492_RS09185

42. cytidine kinase, EC 2.7.1.213
   cytidine + GTP → CMP + GDP + H+  (system)
   Genes: udk

43. flavin transferase, EC 2.7.1.180
   FAD + -Thr- → AMP + Protein-flavinated-threonines  (system)
   Genes: NQ492_RS08700
   Evidence: PMID 23558683

44. N-succinylornithine carbamoyltransferase, EC 2.1.3.11
   carbamoyl phosphate + N2-succinyl-L-ornithine ⇌ N-succinyl-L-citrulline + H+ + phosphate  (system)
   Genes: NQ492_RS06820

45. phosphoethanolamine transferase
   core oligosaccharide-lipid A (E. coli K-12 core type) + L-1-PHOSPHATIDYL-ETHANOLAMINE + H+ → lipid A-core-pyrophosphoethanolamine + 1,2-Diacyl-sn-glycerol  (system)
   Genes: eptA

46. cholest-4-en-3-one 5alpha-reductase, EC 1.3.1.22
   cholest-4-en-3-one + NADPH + H+ → coprostanone + NADP+  (system)
   Genes: NQ492_RS13995

47. AMP kinase (GTP), EC 2.7.4.4
   AMP + GTP → ADP + GDP  (system)
   Genes: NQ492_RS09425
   Evidence: PMID 8650159

48. cobinamide adenosyltransferase, EC 2.5.1.17
   2 ATP + 2 cob(II)inamide + Reduced-Flavoproteins → 2 adenosylcobinamide + Oxidized-Flavoproteins + 2 triphosphate + 2 H+  (system)
   Genes: cobO

49. ATPase;ATP phosphatase;ATP triphosphatase, EC 3.6.1.15, 3.6.1.3
   ATP + H2O → ADP + H+ + phosphate  (system)
   Genes: ychF

50. alkaline phosphatase, EC 3.1.3.1
   Orthophosphoric-Monoesters + H2O → Alcohols + phosphate  (system)
   Genes: WP_044054018.1

51. alpha-D-galactoside:lactose galactosyltransferase
   Alpha-D-Galactosides + LACT ⇌ Alcohols + globotriose  (system)
   Genes: NQ492_RS05920
   Evidence: PMID 27020280

52. N-acetylhexosamine kinase, EC 2.7.1.162
   ATP + N-acetyl-D-hexosamines ⇌ ADP + N-acetyl-a-D-hexosamine-1-phosphates + H+  (system)
   Genes: WP_044054030.1

53. pyruvate formate lyase activating enzyme;Pfl-activating enzyme, EC 1.97.1.4
   -Gly- + Reduced-flavodoxins + S-Adenosyl-L-methionine → 5'-deoxyadenosine + FMNH + -Gly(.)- + L-methionine + H+  (system)
   Genes: pflA

54. O6-alkylguanine-DNA-alkyltransferase;O-6-methylguanine-DNA methyltransferase, EC 2.1.1.63
   DNA (CONTAINING 6-O-METHYLGUANINE) + PROT-CYS → DNA-Guanines + Protein-S-methyl-L-cysteine  (system)
   Genes: NQ492_RS09900

55. L-serine dehydratase;L-serine ammonia-lyase;serine deaminase;L-serine deaminase, EC 4.3.1.17
   L-serine → ammonium + pyruvate  (system)
   Genes: NQ492_RS11600

56. DNA-AP site lyase, EC 4.2.99.18
   DNA containing an apurinic/apyrimidinic site → 3-terminal-unsaturated-sugars + 5-Phospho-terminated-DNAs + H+  (system)
   Genes: nth

57. DNA ligase, EC 6.5.1.6, 6.5.1.2
   3-Hydroxy-Terminated-DNAs + 5-Phospho-terminated-DNAs + NAD+ → AMP + DNA-N + beta-nicotinamide D-ribonucleotide + H+  (system)
   Genes: ligA

58. lipoyl-protein ligase
   Gcv-H + Lipoyl-ACP → Acyl carrier protein + PROTEIN-LIPOYLLYSINE + H+  (system)
   Genes: lipB

59. palmitatemdash[acyl-carrier-protein] ligase, EC 6.2.1.20
   Acyl carrier protein + ATP + palmitate → AMP + diphosphate + Palmitoyl-ACP  (system)
   Genes: NQ492_RS15310
   Evidence: PMID 794875

60. lauratemdash[acyl-carrier-protein] ligase, EC 6.2.1.47
   Acyl carrier protein + ATP + laurate → AMP + Dodecanoyl-ACP + diphosphate  (system)
   Genes: NQ492_RS15310
   Evidence: PMID 794875

61. myristatemdash[acyl-carrier-protein] ligase, EC 6.2.1.20
   Acyl carrier protein + ATP + myristate → AMP + Myristoyl-ACP + diphosphate  (system)
   Genes: NQ492_RS15310
   Evidence: PMID 794875

62. protein-methionine-S-oxide reductase, EC 1.8.4.11
   (2S)-2-amino-4-[(S)-methylsulfinyl]butanoic acid residue + Red-Thioredoxin → Ox-Thioredoxin + Protein-L-methionine + H2O  (system)
   Genes: NQ492_RS14770

63. 3'(2'),5'-bisphosphate nucleotidase, EC 3.1.3.7
   adenosine 3',5'-bisphosphate + H2O → AMP + phosphate  (system)
   Genes: NQ492_RS12220

64. methionine aminopeptidase, EC 3.4.11.18
   Protein-With-N-Terminal-Met + H2O → L-methionine + N-Terminal amino acid  (system)
   Genes: map

65. peptide deformylase, EC 3.5.1.88
   (2S)-2-(formylamino)-4-(methylthio)butanoyl + H2O → formate + (2S)-2-ammonio-4-(methylsulfanyl)butanoyl  (system)
   Genes: def

66. peptidyl-dipeptidase, EC 3.4.15.5
   Peptidyl-Dipeptidase-Dcp-Substrates + H2O → DIPEPTIDES + C-terminal proteinogenic amino-acid residue  (system)
   Genes: WP_022062044.1 or WP_083810245.1

67. nonspecific dipeptidase, EC 3.4.13.18
   DIPEPTIDES + H2O → 2 Amino-Acids-20  (system)
   Genes: NQ492_RS01280 or NQ492_RS00205

68. Xaa-Pro dipeptidase, EC 3.4.13.9
   Dipeptides-With-Proline-Carboxy + H2O → Amino-Acids-20 + L-proline  (system)
   Genes: NQ492_RS08550

69. dipeptidase, EC 3.4.13.21
   Dipeptides-With-Asp-At-N-Terminal + H2O → Amino-Acids-20 + L-aspartate  (system)
   Genes: pepE

70. L-aspartate oxidase
   fumarate + L-aspartate → 2-iminosuccinate + H+ + succinate  (system)
   Genes: nadB

71. Beta-Ala-His dipeptidase, EC 3.4.13.20
   carnosine + H2O → beta-alanine + L-histidine  (system)
   Genes: NQ492_RS15055

72. tripeptide aminopeptidase, EC 3.4.11.4
   L-amino acid tripeptide zwitterion + H2O → Amino-Acids-20 + DIPEPTIDES  (system)
   Genes: pepT

73. beta-glucosidase;beta-D-glucoside glucohydrolase, EC 3.2.1.21
   Beta-D-glucosides + H2O → D-Glucose + Non-Glucosylated-Glucose-Acceptors  (system)
   Genes: NQ492_RS01020 or NQ492_RS12340 or NQ492_RS12345 or NQ492_RS07615 or NQ492_RS01105

74. peroxiredoxin;lipid hydroperoxide peroxidase;thiol peroxidase, EC 1.11.1.15
   Alkyl-Hydro-Peroxides + Red-Thioredoxin → Alcohols + Ox-Thioredoxin + H2O  (system)
   Genes: tpx or bcp
   Evidence: PMID 12033427

75. methionine-S-sulfoxide reductase;methionine sulfoxide reductase, EC 1.8.4.13
   L-methionine-(S)-S-oxide + Red-Thioredoxin → L-methionine + Ox-Thioredoxin + H2O  (system)
   Genes: NQ492_RS14770

76. N-acetylgalactosamine-4-sulfatase, EC 3.1.6.12
   CHONDROITIN-4-SULFATE + H2O → Chondroitin-N-acetyl-galactosamines + H+ + sulfate  (system)
   Genes: NQ492_RS05190

77. alpha-galactosidase, EC 3.2.1.22
   Alpha-D-Galactosides + H2O → alpha-D-galactopyranose + Non-Galactosylated-Galactose-Acceptors  (system)
   Genes: NQ492_RS05090 or NQ492_RS07300 or NQ492_RS10970

78. cortisol dehydrogenase
   cortisol + NADP+ ⇌ cortisone + NADPH + H+  (system)
   Genes: NQ492_RS12965
   Evidence: PMID 17074428

79. cortisone 5alpha-reductase, EC 1.3.1.22
   cortisone + NADPH + H+ → 4,5alpha-dihydrocortisone + NADP+  (system)
   Genes: NQ492_RS13995

80. UDP-N-acetylmuramoyl-L-alanyl-D-glutamate--D-lysine ligase, EC 6.3.2.37
   ATP + D-lysine + UDP-N-acetyl-alpha-D-muramoyl-L-alanyl-D-glutamate → ADP + UDP-N-acetyl-alpha-D-muramoyl-L-alanyl-gamma-D-glutamyl-Nepsilon-D-lysine + H+ + phosphate  (system)
   Genes: NQ492_RS07765

81. tRNA pseudouridine55 synthase, EC 5.4.99.25
   a tRNA uridine55 → a pseudouridine55 in tRNA  (system)
   Genes: truB

82. 23S rRNA pseudouridine1911/1915/1917 synthase, EC 5.4.99.23
   23S-rRNA-uridine1911-1915-1917 → 23S-rRNA-pseudouridine1911-1915-1917  (system)
   Genes: NQ492_RS07995

83. 23S rRNA pseudouridine2604 synthase, EC 5.4.99.21
   23S-rRNA-uridine2604 → 23S-rRNA-pseudouridine2604  (system)
   Genes: NQ492_RS13830

84. acylaminoacyl-peptidase, EC 3.4.19.1
   N-Acyl-Peptides + H2O → N-Acylated-Amino-Acids + N-Terminal amino acid  (system)
   Genes: NQ492_RS03380

85. tyrosine kinase;tyrosine-protein kinase;protein-tyrosine kinase, EC 2.7.10.2, 2.7.12.1, 2.7.10.1
   ATP + Protein-Tyrosines → ADP + H+ + L-tyrosine-phosphate residue  (system)
   Genes: NQ492_RS13665

86. O4-methylthymine-DNA methyltransferase;O-4-methylthymine-DNA methyltransferase, EC 2.1.1.63
   CPD-19186 + PROT-CYS → Protein-S-methyl-L-cysteine + a thymine in DNA  (system)
   Genes: NQ492_RS09900

87. peptidyl-tRNA hydrolase, EC 3.1.1.29
   N-Substituted-Aminoacyl-tRNA + H2O → N-Substituted-Amino-Acids + H+ + an uncharged tRNA  (system)
   Genes: pth

88. tRNA (guanine37-N1)-methyltransferase;tRNA m1G37 methyltransferase, EC 2.1.1.228
   Guanine37-in-tRNA + S-Adenosyl-L-methionine → S-adenosyl-L-homocysteine + H+ + an N1-methylguanine37 in tRNA  (system)
   Genes: trmD

89. S-adenosylhomocysteine deaminase, EC 3.5.4.28
   S-adenosyl-L-homocysteine + H2O → ammonium + S-Inosyl-L-homocysteine  (system)
   Genes: NQ492_RS12955

90. tRNA pseudouridine38-40 synthase, EC 5.4.99.12
   a tRNA uridine38-40 → a pseudouridine38-40 in tRNA  (system)
   Genes: truA

91. tRNA-dihydrouridine synthase;tRNA-dihydrouridine16 synthase
   NADPH + H+ + a tRNA containing uridine → NADP+ + a tRNA containing 5,6-dihydrouridine  (system)
   Genes: dusB
   Evidence: PMID 11983710

92. tRNA (Gm18) 2'-O-methyltransferase, EC 2.1.1.34
   S-Adenosyl-L-methionine + a guanosine18 in tRNA → 2-O-Methylguanosine18 + S-adenosyl-L-homocysteine + H+  (system)
   Genes: NQ492_RS08650

93. D-aminoacyl-tRNA deacylase, EC 3.1.1.96
   D-aminoacyl-tRNAs + H2O → D-Amino-Acids + H+ + an uncharged tRNA  (system)
   Genes: dtd

94. diffusion of urea
   ⇌
   Genes: NQ492_RS15390

95. Na+ ABC efflux transporter, EC 7.2.2.4
   ATP + H2O → ADP + H+ + phosphate  (system)
   Genes: NQ492_RS07700 or NQ492_RS10885

96. n-hexane efflux pump
   →
   Genes: NQ492_RS14940 or NQ492_RS15735 or NQ492_RS15805

97. 10-formyltetrahydrofolate:L-methionyl-tRNAfMet N-formyltransferase, EC 2.1.2.9
   FORMYL-THF-GLU-N + L-methionyl-tRNA(fMet) → N-formyl-L-methionyl-tRNA(fMet) + H+ + H4PteGlun  (system)
   Genes: fmt

98. tRNA m6A37 methyltransferase, EC 2.1.1.223
   S-Adenosyl-L-methionine + Val-tRNA1-Adenine37 → S-adenosyl-L-homocysteine + H+ + Val-tRNA1-N6-MeAdenine37  (system)
   Genes: WP_044054653.1

99. peptidoglycan-N-acetylglucosamine deacetylase, EC 3.5.1.104
   Peptidoglycans + H2O → acetate + Deacetylated-Peptidoglycan  (system)
   Genes: NQ492_RS06850

100. tRNA adenosine34 deaminase
   H+ + H2O + [tRNAArg2]-adenosine34 → ammonium + Hypoxanthine-37-In-tRNA-Alanines  (system)
   Genes: NQ492_RS10995

101. Zn2+ ABC transporter
   ATP + H2O → ADP + H+ + phosphate  (system)
   Genes: NQ492_RS09025 or NQ492_RS00085

102. 16S rRNA m5C1407 methyltransferase, EC 2.1.1.178
   16S-rRNA-cytosine1407 + S-Adenosyl-L-methionine → 16S-rRNA-5-O-methylcytosine1407 + S-adenosyl-L-homocysteine + H+  (system)
   Genes: WP_044054180.1

103. 16S rRNA 2'-O-ribose C1402 methyltransferase, EC 2.1.1.198
   16S rRNA cytosine + S-Adenosyl-L-methionine → 16S-rRNA-2-O-methylcytidine1402 + S-adenosyl-L-homocysteine + H+  (system)
   Genes: rsmI

104. tRNA m2A37 methyltransferase
   2 Reduced-2Fe-2S-Ferredoxins + 2 S-Adenosyl-L-methionine + 16S -rRNA adenine → S-adenosyl-L-homocysteine + 5'-deoxyadenosine + L-methionine + 2 Oxidized-2Fe-2S-Ferredoxins + 2-O-methyladenosine1067 in 23S rRNA  (system)
   Genes: rlmN

105. 16S rRNA m62A1518,m62A1519 dimethyltransferase, EC 2.1.1.182
   16S-rRNA-adenine1518-adenine1519 + 4 S-Adenosyl-L-methionine → 16S-rRNA-N6-dimethyladenine1518-1519 + 4 S-adenosyl-L-homocysteine + 4 H+  (system)
   Genes: rsmA

106. deoxycholate efflux pump
   →
   Genes: NQ492_RS12980 or NQ492_RS15735 or NQ492_RS10605 or NQ492_RS15800 or NQ492_RS15805 or NQ492_RS14805

107. cobinamide ABC transporter
   ATP + H2O → ADP + H+ + phosphate  (system)
   Genes: NQ492_RS02265 or NQ492_RS09445

108. Cd2+ transporter
   →
   Genes: zupT

109. diffusion of glycerol
   ⇌
   Genes: NQ492_RS15390

110. 16S rRNA m4C1402 methyltransferase, EC 2.1.1.199
   16S rRNA cytosine + S-Adenosyl-L-methionine → 16S-rRNA-N4-methylcytidine1402 + S-adenosyl-L-homocysteine + H+  (system)
   Genes: rsmH

111. 23S rRNA m2A2503 methyltransferase, EC 2.1.1.192
   23S-rRNA-adenine-2503 + 2 Reduced-2Fe-2S-Ferredoxins + 2 S-Adenosyl-L-methionine → 23S-rRNA-2-methyladenine2503 + S-adenosyl-L-homocysteine + 5'-deoxyadenosine + L-methionine + 2 Oxidized-2Fe-2S-Ferredoxins  (system)
   Genes: rlmN

112. 23S rRNA m5U1939 methyltransferase, EC 2.1.1.190
   23S-rRNA-uracil-1939 + S-Adenosyl-L-methionine → 23S-rRNA 5-methyluridine + S-adenosyl-L-homocysteine + H+  (system)
   Genes: rlmD

113. Cd2+:H+ antiporter
   ⇌
   Genes: NQ492_RS06165

114. export of Ag+
   →
   Genes: NQ492_RS14930 or NQ492_RS15810 or NQ492_RS15745

115. 23S rRNA 2'-O-ribose G2251 methyltransferase, EC 2.1.1.185
   23S-rRNA-guanine-2551 + S-Adenosyl-L-methionine → 2-O-methylguanosine2251 in 23S rRNA + S-adenosyl-L-homocysteine + H+  (system)
   Genes: rlmB

116. D-glucuronate transporter
   ⇌
   Genes: WP_149885923.1

117. a 3-oxo-Delta4-steroid 5alpha-reductase, EC 1.3.1.22
   3-Oxo-Delta-4-Steroids + NADPH + H+ → 3-Oxo-5-Alpha-Steroids + NADP+  (system)
   Genes: NQ492_RS13995

118. 23S rRNA m5C1962 methyltransferase, EC 2.1.1.191
   23S-rRNA-cytosine-1962 + S-Adenosyl-L-methionine → 23S-rRNA-5-methylcytosine1962 + S-adenosyl-L-homocysteine + H+  (system)
   Genes: NQ492_RS12555

119. Li+:H+ antiporter
   ⇌
   Genes: WP_044054432.1

120. 3-(glutathion-S-yl)-3-methylhexan-1-ol export, EC 7.6.2.3
   ATP + H2O → ADP + H+ + phosphate  (system)
   Genes: NQ492_RS14450
   Evidence: PMID 1455517

121. diffusion of arsenite
   ⇌
   Genes: NQ492_RS15390

122. dihydroorotate dehydrogenase, EC 1.3.5.2
   (S)-dihydroorotate + UQ → orotate + UQH2  (system)
   Genes: WP_044054434.1

123. formate transporter
   ⇌
   Genes: NQ492_RS00075

124. N-acetyl-DL-methionine transport
   ATP + H2O → ADP + H+ + phosphate  (system)
   Genes: NQ492_RS14880 or NQ492_RS10180

125. ginsenoside XVII 3-O-glucosidase
   gypenoside XVII + H2O → gypenoside LXXV + D-Glucose  (system)
   Genes: NQ492_RS12325

126. Fe2+ transporter
   →
   Genes: feoB or zupT

127. norfloxacin:Na+ antiport
   ⇌
   Genes: NQ492_RS10920

128. Zn2+:H+ antiporter
   ⇌
   Genes: NQ492_RS08070 or NQ492_RS06165

129. ethidium efflux pump
   →
   Genes: NQ492_RS14940 or NQ492_RS15800

130. decanoate efflux pump
   →
   Genes: NQ492_RS14940

131. (2S)-2-isopropylmalate hydro-lyase (2-isopropylmaleate-forming);AT2G43090.1, EC 4.2.1.33
   (2R,3S)-3-isopropylmalate ⇌ (2S)-2-isopropylmalate  (system)
   Genes: leuD or leuC

132. bicozamycin:H+ antiporter
   ⇌
   Genes: NQ492_RS11365

133. Zn2+ transporter
   →
   Genes: zupT

134. Mg2+ transporter
   →
   Genes: NQ492_RS07820

135. dihydroorotate dehydrogenase (MQ), EC 1.3.5.2
   (S)-dihydroorotate + Menaquinones → MQH2 + orotate  (system)
   Genes: WP_044054434.1

136. diffusion of glyceraldehyde
   ⇌
   Genes: NQ492_RS15390

137. novobiocin efflux pump
   →
   Genes: NQ492_RS12980 or NQ492_RS10605 or NQ492_RS14805

138. ferric coprogen ABC transporter
   ATP + H2O → ADP + H+ + phosphate  (system)
   Genes: WP_008650623.1 or NQ492_RS09440

139. Fe2+:H+ antiporter
   ⇌
   Genes: NQ492_RS06165

140. vitamin B12 ABC transporter
   ATP + H2O → ADP + H+ + phosphate  (system)
   Genes: NQ492_RS02265 or NQ492_RS09445

141. export of Cu+
   →
   Genes: NQ492_RS14930 or NQ492_RS15810 or NQ492_RS15745

142. Cu+ exporting P-type ATPase
   ATP + H2O → ADP + H+ + phosphate  (system)
   Genes: NQ492_RS08870 or WP_138266163.1

143. methionine transport
   ATP + H2O → ADP + H+ + phosphate  (system)
   Genes: NQ492_RS14880 or NQ492_RS10180

144. cefoperazone ABC exporter, EC 7.6.2.2
   ATP + H2O → ADP + H+ + phosphate  (system)
   Genes: NQ492_RS16095

145. Na+:H+ antiporter;Na+ : H+ antiporter
   ⇌
   Genes: WP_044054432.1

146. L-methionine S-oxide transport
   ATP + H2O → ADP + H+ + phosphate  (system)
   Genes: NQ492_RS14880 or NQ492_RS10180

147. beta-D-galactofuranosidase
   p-nitrophenyl-beta-D-galactofuranoside + H2O → D-Galf + 4-nitrophenol + H+  (system)
   Genes: NQ492_RS08860 or NQ492_RS00125

148. galactofuranosemannan beta-D-galactofuranosidase
   Galactofuranosemannans + 5 H2O → Aspergilus-galactomannan-core + 5 D-Galf  (system)
   Genes: NQ492_RS08860 or NQ492_RS00125

149. tetraphenylphosphonium:Na+ antiport
   ⇌
   Genes: NQ492_RS10920

150. gentamicin efflux pump
   →
   Genes: NQ492_RS14935 or NQ492_RS14940 or NQ492_RS15740

151. xanthosine:H+ symporter XapB
   ⇌
   Genes: NQ492_RS11280

152. Cu2+ transporter
   →
   Genes: zupT

153. sn-glycerol 3-phosphate:phosphate antiporter
   ⇌
   Genes: WP_015546286.1 or NQ492_RS02025 or NQ492_RS07710 or NQ492_RS02335 or NQ492_RS03745 or NQ492_RS03715

154. D-galacturonate transporter
   ⇌
   Genes: WP_149885923.1

155. enterobactin efflux pump
   →
   Genes: NQ492_RS14940

156. K+ transporter Kup;K+ transporter TrkH;K+ transporter TrkG
   ⇌
   Genes: WP_015546213.1

157. L-glutamate:4-aminobutyrate antiporter
   ⇌
   Genes: NQ492_RS10110 or gadC

158. Co2+ transporter
   →
   Genes: NQ492_RS07820 or zupT

159. diffusion of glycine
   ⇌
   Genes: NQ492_RS15390

160. acriflavine efflux pump;acriflavin efflux pump
   →
   Genes: NQ492_RS14940 or NQ492_RS15735 or NQ492_RS15805

161. ferrichrome ABC transporter
   ATP + H2O → ADP + H+ + phosphate  (system)
   Genes: WP_008650623.1 or NQ492_RS09440

162. calmodulin-stimulated calcium-ATPase;plastid envelope ATPase;calcium-transporting ATPase;plasma membrane calcium-transporting ATPase;plasma membrane Ca2+-ATPase
   ATP + H2O → ADP + H+ + phosphate  (system)
   Genes: NQ492_RS04810

163. beta-isopropylmalate dehydrogenase;3-isopropylmalate dehydrogenase (decarboxylating), EC 1.1.1.85
   (2R,3S)-3-isopropylmalate + NAD+ → 4-methyl-2-oxopentanoate + CO2 + NADH  (system)
   Genes: leuB

164. Mn2+ transporter
   →
   Genes: zupT

165. fosmidomycin efflux pump
   ⇌
   Genes: NQ492_RS14655

166. deoxycholate:Na+ antiport
   ⇌
   Genes: NQ492_RS10920

167. UDP-Gal:alpha-D-GlcNAc-diphosphoundecaprenol alpha-1,3-galactosyltransferase, EC 2.4.1.343
   N-acetyl-alpha-D-glucosaminyldiphospho-ditrans,octacis-undecaprenol + UDP-alpha-D-galactose → alpha-D-galactosyl-(1rarr3)-N-acetyl-alpha-D-glucosaminyl-diphospho-ditrans,octacis-undecaprenol + H+ + UDP  (system)
   Genes: NQ492_RS06380

168. V-type Na+-translocating ATPase, EC 7.2.2.1
   ATP + H2O ⇌ ADP + H+ + phosphate  (system)
   Genes: NQ492_RS10800

169. ribonucleoside triphosphate reductase activase
   Reduced-flavodoxins + Ribonuc-tri-P-reductases-inactive + S-Adenosyl-L-methionine → 5'-deoxyadenosine + FMNH + L-methionine + H+ + Ribonuc-tri-P-reductases-active  (system)
   Genes: nrdG

170. methionine transport
   ATP + H2O → ADP + H+ + phosphate  (system)
   Genes: NQ492_RS14880 or NQ492_RS10180

171. alpha-galactosidase, EC 3.2.1.22
   p-nitrophenyl-alpha-D-galactopyranoside + H2O → Galactose + 4-nitrophenol + H+  (system)
   Genes: NQ492_RS05920

172. transport of D-xylose
   ⇌
   Genes: NQ492_RS12710 or WP_083810184.1

173. K+ transporting ATPase
   ATP + H2O → ADP + H+ + phosphate  (system)
   Genes: kdpA or kdpB

174. Ni2+ transporter
   →
   Genes: NQ492_RS07820

175. chenodeoxycholate efflux pump
   →
   Genes: NQ492_RS14940

176. lactulose galactohydrolase
   lactulose + H2O → D-Fructose + beta-D-galactopyranose  (system)
   Genes: NQ492_RS09615 or WP_050794779.1

177. uridine kinase, EC 2.7.1.48
   GTP + uridine → GDP + H+ + UMP  (system)
   Genes: udk

178. H+-exporting diphosphatase;vacuolar H+-PPase, EC 7.1.3.1
   diphosphate + H2O → H+ + 2 phosphate  (system)
   Genes: NQ492_RS14620

179. transport of lipopolysaccharide
   ATP + H2O → ADP + H+ + phosphate  (system)
   Genes: lptB

180. Na(+)-translocating NADH-quinone reductase, EC 7.2.1.1
   NADH + H+ + UQ → NAD+ + UQH2  (system)
   Genes: NQ492_RS14495 or nqrB or NQ492_RS14510 or NQ492_RS12285 or NQ492_RS12295 or rsxA or nqrE or nqrF

181. peptidoglycan lytic endotransglycosylase, EC 4.2.2.n2
   a mature peptidoglycan (meso-diaminopimelate containing) → a mature peptidoglycan strand with GlcNAc terminus + a mature peptidoglycan strand with 1,6-anhydro-MurNAc terminus  (system)
   Genes: NQ492_RS10495

182. purine nucleoside phosphorylase;purine-nucleoside:phosphate ribosyltransferase, EC 2.4.2.1
   phosphate + Purine-Ribonucleosides ⇌ Purine-Bases + alpha-D-ribose-1-phosphate  (system)
   Genes: NQ492_RS02925

183. selenocysteine lyase, EC 4.4.1.16
   A(H2) + L-selenocysteine → an oxidized electron carrier + L-alanine + 2 H+ + selenide  (system)
   Genes: NQ492_RS00910

184. methylglyoxal synthase, EC 4.2.3.3
   glycerone phosphate → methylglyoxal + phosphate  (system)
   Genes: NQ492_RS00130

185. 4-deoxy-beta-D-gluc-4-enuronosyl-(1,43)-N-acetyl--D-galactosamine 6-sulfate hydrolase
   4-deoxy-beta-D-gluc-4-enuronosyl-(1,4)-N-acetyl--D-galactosamine 6-sulfate + H2O → N-acetyl-D-galactosamine 6-O-sulfate + 4-deoxy-L-threo-hex-4-enopyranuronate  (system)
   Genes: NQ492_RS13020 or NQ492_RS01940 or NQ492_RS07635 or NQ492_RS05145

186. 4-deoxy-beta-D-gluc-4-enuronosyl-(1,4)-N-acetyl-D-galactosamine hydrolase
   4-deoxy-beta-D-gluc-4-enuronosyl-(1,4)-N-acetyl-D-galactosamine + H2O → 4-deoxy-L-threo-hex-4-enopyranuronate + N-acetyl-D-galactosamine  (system)
   Genes: NQ492_RS13020 or NQ492_RS01940 or NQ492_RS07635 or NQ492_RS05145

187. maltose O-acetyltransferase, EC 2.3.1.79
   acetyl-CoA + Maltose → CoA + 6-O-acetyl-alpha-D-glucopyranosyl-(1rarr4)-D-glucose  (system)
   Genes: NQ492_RS03185

188. Kdo2-lipid A phosphoethanolamine 7''-transferase, EC 2.7.8.42
   alpha-D-Kdo-(2rarr4)-alpha-D-Kdo-(2rarr6)-lipid A + L-1-PHOSPHATIDYL-ETHANOLAMINE → 7-O-[2-aminoethoxy(hydroxy)phosphoryl]-alpha-D-Kdo-(2rarr4)-alpha-D-Kdo-(2rarr6)-lipid A + 1,2-Diacyl-sn-glycerol  (system)
   Genes: NQ492_RS14950

189. protein methylthiotransferase, EC 2.8.4.4
   A(H2) + Asp(-) + 2 S-Adenosyl-L-methionine + S-sulfanyl-[sulfur acceptor] → S-adenosyl-L-homocysteine + an oxidized electron carrier + 5'-deoxyadenosine + L-methionine + 2 H+ + 3-(methylsulfanyl)-L-aspartate residue + Unsulfurated-Sulfur-Acceptors  (system)
   Genes: rimO

190. cysteine desulfurtrase;cysteine desulfurase;L-cysteine desulfurase, EC 2.8.1.7
   L-cysteine + Unsulfurated-Sulfur-Acceptors → L-alanine + S-sulfanyl-[sulfur acceptor]  (system)
   Genes: NQ492_RS00910

191. isopentenyl-adenosine tRNA methylthiolase, EC 2.8.4.3
   2-methylthio-N-dimethylallyladenosine37 in tRNA + A(H2) + 2 S-Adenosyl-L-methionine + S-sulfanyl-[sulfur acceptor] → S-adenosyl-L-homocysteine + an oxidized electron carrier + 5'-deoxyadenosine + 2-methylsulfanyl-N6-dimethylallyladenosine37 in tRNA + L-methionine + 2 H+ + Unsulfurated-Sulfur-Acceptors  (system)
   Genes: mtaB or miaB

192. UDP-N-acetylgalactosamine 6-dehydrogenase
   UDP-N-acetyl-alpha-D-galactosamine + 2 NAD(P)+ + H2O → UDP-N-acetyl-alpha-D-galactosaminouronate + 2 NADH-P-OR-NOP + 3 H+  (system)
   Genes: NQ492_RS06375
   Evidence: PMID 10931835

193. glyoxal reductase, EC 1.1.1.91
   glyoxal + NADH-P-OR-NOP + H+ → glycolaldehyde + NAD(P)+  (system)
   Genes: NQ492_RS15770